One subsystem of filtered-Reactions.tbl (DriesClose/Validation-PaRMMoSaHN), a genome-scale metabolic model of an organism or community that the file does not name: 4 reactions and 1 gene.

1. ATP:thiamine diphosphotransferase, EC 2.7.6.2
   ATP + Thiamin → H+ + TPP + AMP  (cytosol)
   KEGG R00619; MetaNetX MNXR104886

2. ATP:thiamine-diphosphate phosphotransferase, EC 2.7.6.2
   TPP + ATP → ADP + Thiamin triphosphate  (cytosol)
   KEGG R00616; MetaNetX MNXR104888

3. 2-methyl-4-amino-5-hydroxymethylpyrimidine-diphosphate:4-methyl-5-(2-phosphoethyl)-thiazole 2-methyl-4-aminopyridine-5-methenyltransferase, EC 2.5.1.3
   4-Methyl-5--2-phosphoethyl-thiazole + 4-Amino-2-methyl-5-diphosphomethylpyrimidine → PPi + Thiamine phosphate  (cytosol)
   Genes: KDHFCO_06350
   KEGG R03223; MetaNetX MNXR104908

4. thiamine-phosphate diphosphorylase, EC 2.5.1.3
   H+ + 4-Amino-2-methyl-5-diphosphomethylpyrimidine + 2-(2-Carboxy-4-methylthiazol-5-yl)ethyl phosphate → PPi + CO2 + Thiamine phosphate  (cytosol)
   Genes: KDHFCO_06350

Subsystem: thiamine diphosphate biosynthesis IV (eukaryotes)